One subsystem of Physcomitrella_patens_SEED_model (dengxiao01/model_contorl), a genome-scale metabolic model of Physcomitrium patens: 18 reactions and 30 genes.
The model file names no subsystems; reactions are grouped by the subsystem or pathway that their identifiers have in BiGG, VMH, KEGG or MetaCyc, so a group may be only a fragment of its pathway.

reaction | equation | compartment | EC | gene rule | PMID
Chorismate pyruvatemutase | Chorismate -> Prephenate | cytosol_0 | 5.4.99.5 | unknown gene | -
Phosphoenolpyruvate D erythrose 4 phosphate C 1 carboxyvinyltransferase phosphate hydrolysing 2 carboxy 2 oxoethyl forming d0 | H2O + Phosphoenolpyruvate + D-Erythrose4-phosphate -> Phosphate + DAHP | stroma_0 | 2.5.1.54, 4.1.2.15 | Phpat.014G053100.1 or Phpat.002G145700.1 or Phpat.001G126700.1 or Phpat.001G026400.1 or Phpat.007G086300.1 | -
2 Dehydro 3 deoxy D arabino heptonate 7 phosphate phosphate lyase cyclyzing d0 | DAHP -> Phosphate + 5-Dehydroquinate | stroma_0 | 4.2.3.4 | Phpat.013G081700.1 | -
3-Dehydroquinate hydro-lyase | 5-Dehydroquinate -> H2O + 3-Dehydroshikimate | stroma_0 | 4.2.1.10 | Phpat.003G094300.1 | -
Shikimate NADP plus 3 oxidoreductase d0 | NADP + Shikimate <-> NADPH + H+ + 3-Dehydroshikimate | stroma_0 | 1.1.1.25, 1.1.1.282 | Phpat.003G094300.1 | -
ATP:shikimate 3-phosphotransferase | ATP + Shikimate -> ADP + H+ + 3-phosphoshikimate | stroma_0 | 2.7.1.71 | Phpat.013G055100.1 | -
Phosphoenolpyruvate 3 phosphoshikimate 5 O 1 carboxyvinyl transferase d0 | Phosphoenolpyruvate + 3-phosphoshikimate <-> Phosphate + 5-O--1-Carboxyvinyl-3-phosphoshikimate | stroma_0 | 2.5.1.19 | Phpat.023G037800.1 | -
5 O 1 Carboxyvinyl 3 phosphoshikimate phosphate lyase chorismate forming d0 | 5-O--1-Carboxyvinyl-3-phosphoshikimate -> Phosphate + Chorismate | stroma_0 | 4.2.3.5 | Phpat.001G145300.1 | -
Chorismate pyruvatemutase | Chorismate -> Prephenate | stroma_0 | 5.4.99.5 | unknown gene | -
glutamate prephenate aminotransferase d0 | L-Glutamate + Prephenate <-> 2-Oxoglutarate + Pretyrosine | stroma_0 | 2.6.1.79 | Phpat.1Z023200.1 or Phpat.001G065700.1 | -
L-Arogenate hydro-lyase (decarboxylating) | H+ + Pretyrosine -> H2O + CO2 + L-Phenylalanine | stroma_0 | 4.2.1.51, 4.2.1.91 | (Phpat.018G013300.1 or Phpat.002G040200.1 or Phpat.017G089600.1) or (Phpat.018G013300.1 or Phpat.002G040200.1 or Phpat.017G089600.1) | -
arogenic dehydrogenase ambiguous d0 | NADP + Pretyrosine -> NADPH + CO2 + L-Tyrosine | stroma_0 | 1.3.1.78, 1.3.1.79 | Phpat.003G123100.1 or Phpat.012G090500.1 or Phpat.008G027500.1 or Phpat.005G054400.1 | -
anthranilate synthetase d0 | L-Glutamine + Chorismate -> Pyruvate + L-Glutamate + H+ + Anthranilate | stroma_0 | 4.1.3.27 | (Phpat.010G066100.1 or Phpat.003G133300.1) or (Phpat.005G098600.1 or Phpat.006G010900.1 or Phpat.005G096700.1) | -
N 5 Phospho D ribosylanthranilate pyrophosphate phosphoribosyl transferase d0 | Anthranilate + PRPP -> PPi + H+ + N-5-phosphoribosyl-anthranilate | stroma_0 | 2.4.2.18 | Phpat.017G060800.1 | -
PRA isomerase d0 | N-5-phosphoribosyl-anthranilate <-> 1-(2-carboxyphenylamino)-1-deoxyribulose 5-phosphate | stroma_0 | 5.3.1.24 | Phpat.017G092600.1 | -
1 2 Carboxyphenylamino 1 deoxy D ribulose 5 phosphate carboxy lyasecyclizing d0 | H+ + 1-(2-carboxyphenylamino)-1-deoxyribulose 5-phosphate -> H2O + CO2 + Indoleglycerol phosphate | stroma_0 | 4.1.1.48 | Phpat.010G096500.1 | -
tryptophan synthase alpha d0 | Indoleglycerol phosphate <-> Glyceraldehyde3-phosphate + indol | stroma_0 | 4.1.2.8, 4.2.1.20 | unknown gene | -
L serine hydro lyase adding indole L tryptophan forming d0 | L-Serine + indol <-> H2O + L-Tryptophan | stroma_0 | 4.2.1.122, 4.2.1.20 | Phpat.021G018100.1 or Phpat.021G017700.1 or Phpat.022G032100.1 | -

Subsystem: Phenylalanine, tyrosine and tryptophan biosynthesis